Transport in Staphylococcus lugdunensis HKU09-01
Subsystem of 698737.3 (emmamglass/PATHGENN), a genome-scale metabolic model of Staphylococcus lugdunensis HKU09-01. It holds 35 reactions.
The model file names no subsystems; reactions are grouped by the subsystem or pathway that their identifiers have in BiGG, VMH, KEGG or MetaCyc, so a group may be only a fragment of its pathway.

- L-Histidine [extracellular] -> L-Histidine [cytosol]. L-histidine transport via diffusion (extracellular to periplasm), no gene assigned.
- L-Valine [extracellular] -> L-Valine [cytosol]. Trans-Rxnbwi-115362.Ce.Maizeexp.Val_Val, no gene assigned.
- L-Arginine [extracellular] -> L-Arginine [cytosol]. L-arginine transport via diffusion (extracellular to periplasm), no gene assigned.
- Folate [extracellular] -> Folate [cytosol]. Folate Transport (Plasma Membrane), no gene assigned.
- Nicotinamide [extracellular] -> Nicotinamide [cytosol]. Nicotinamide Transport, no gene assigned.
- K+ [extracellular] -> K+ [cytosol]. Potassium uptake (EC 1.A.1.-.-), no gene assigned.
- L-Cysteine [extracellular] -> L-Cysteine [cytosol]. L-cysteine transport via diffusion (extracellular to periplasm), no gene assigned.
- HYXN [extracellular] -> HYXN [cytosol]. Hypoxanthine transport via diffusion (extracellular to periplasm), no gene assigned.
- Phosphate [extracellular] -> Phosphate [cytosol]. phosphate transport via diffusion (extracellular to periplasm), no gene assigned.
- PAN [extracellular] -> PAN [cytosol]. Pantothenate transport via diffusion (extracellular to periplasm), no gene assigned.
- L-Methionine [extracellular] -> L-Methionine [cytosol]. L-methionine transport via diffusion (extracellular to periplasm), no gene assigned.
- L-Isoleucine [extracellular] + Na+ [extracellular] -> Na+ [cytosol] + L-Isoleucine [cytosol]. L-Isoleucine Transport In Via Sodium Symport, no gene assigned.
- Riboflavin [extracellular] -> Riboflavin [cytosol]. Riboflavin reversible mitochondrial transport, no gene assigned.
- L-Isoleucine [extracellular] -> L-Isoleucine [cytosol]. L-isoleucine transport via diffusion (extracellular to periplasm), no gene assigned.
- L-Tryptophan [extracellular] -> L-Tryptophan [cytosol]. tryptophan uptake, no gene assigned.
- Mn2+ [extracellular] -> Mn2+ [cytosol]. manganese transport in via permease (no H+), no gene assigned.
- Cytosine [extracellular] -> Cytosine [cytosol]. cytosine transport via diffusion (extracellular to periplasm), no gene assigned.
- Co2+ [extracellular] -> Co2+ [cytosol]. cobalt (Co+2) transport via diffusion (extracellular to periplasm), no gene assigned.
- Pyridoxol [extracellular] -> Pyridoxol [cytosol]. Vitamin B6 Transport (Plasma Membrane), no gene assigned.
- L-Lysine [extracellular] -> L-Lysine [cytosol]. L-lysine transport via diffusion (extracellular to periplasm), no gene assigned.
- Cl- [extracellular] -> Cl- [cytosol]. chloride (Cl-1) transport via diffusion (extracellular to periplasm), no gene assigned.
- Mg [extracellular] -> Mg [cytosol]. magnesium transport in/out via permease (no H+) (EC 1.A.35.-.-), no gene assigned.
- L-Glutamate [extracellular] + L-Proline [extracellular] -> L-Glutamate [cytosol] + L-Proline [cytosol]. -, no gene assigned.
- Ca2+ [extracellular] -> Ca2+ [cytosol]. calcium (Ca+2) transport via diffusion (extracellular to periplasm), no gene assigned.
- L-Tyrosine [extracellular] -> L-Tyrosine [cytosol]. L-tyrosine transport via diffusion (extracellular to periplasm), no gene assigned.
- BIOT [extracellular] -> BIOT [cytosol]. TRANS-RXN0-240.cp, no gene assigned.
- L-Leucine [extracellular] -> L-Leucine [cytosol]. L-leucine transport via diffusion (extracellular to periplasm), no gene assigned.
- Glycine [extracellular] + Na+ [extracellular] -> Glycine [cytosol] + Na+ [cytosol]. glycine transport in via sodium symport (periplasm), no gene assigned.
- L-Phenylalanine [extracellular] -> L-Phenylalanine [cytosol]. L-phenylalanine transport via diffusion (extracellular to periplasm), no gene assigned.
- L-Asparagine [extracellular] + Na+ [extracellular] -> L-Asparagine [cytosol] + Na+ [cytosol]. Asparagine/Na+ symporter, no gene assigned.
- D-Glucose [extracellular] + Phosphoenolpyruvate [cytosol] -> Pyruvate [cytosol] + D-glucose-6-phosphate [cytosol]. D-Glucose Transport Via Pep:Pyr Pts, no gene assigned.
- L-Serine [extracellular] + Na+ [extracellular] -> L-Serine [cytosol] + Na+ [cytosol]. L-serine via sodium symport (periplasm), no gene assigned.
- L-Arginine [extracellular] + L-Glutamine [extracellular] -> L-Arginine [cytosol] + L-Glutamine [cytosol]. sodium independent glutamine/arginine exchange, no gene assigned.
- L-Aspartate [extracellular] + Na+ [extracellular] -> L-Aspartate [cytosol] + Na+ [cytosol]. Aspartate:Na+ symporter, no gene assigned.
- L-Threonine [extracellular] + Na+ [extracellular] -> L-Threonine [cytosol] + Na+ [cytosol]. L-threonine  via sodium symport (periplasm), no gene assigned.